M_acetivorans_iMB745 (ankueken/SCC): genome-scale metabolic model of Methanosarcina acetivorans C2A
File M_acetivorans_iMB745.xml in the GitHub repository ankueken/SCC.

The model has 825 reactions, 784 metabolites and 745 genes. Metabolites by compartment: cytoplasm 646, extracellular 138.
The model file names no subsystems; reactions are grouped by the subsystem or pathway that their identifiers have in BiGG, VMH, KEGG or MetaCyc, so a group may be only a fragment of its pathway.

Subsystems (reactions, genes):
- Reactions with no subsystem: 181, 111
- Nucleotide Salvage Pathway: 65, 22
- Transport: 62, 85
- Cofactor and Prosthetic Group Biosynthesis: 53, 49
- Vitamins & Cofactor Biosynthesis: 32, 16
- Lipid & Cell Wall Metabolism: 27, 19
- Transport, extracellular: 24, 37
- Tyrosine, Tryptophan, and Phenylalanine Metabolism: 23, 28
- Arginine and proline metabolism: 22, 25
- Purine and Pyrimidine Biosynthesis: 19, 25
- Alternate Carbon Metabolism: 19, 21
- Coenzyme B Biosynthesis: 18, 5
- tRNA charging: 17, 18
- Methanogenesis: 15, 87
- Tetrahydramethanopterin Biosynthesis: 14, 5
- Valine, leucine, and isoleucine metabolism: 13, 16
- Glycolysis / Gluconeogenesis: 13, 21
- Threonine and Lysine Metabolism: 10, 8
- Cell Envelope Biosynthesis: 10, 11
- Vitamins and Cofactor Biosynthesis: 9, 8
- Methionine Metabolism: 9, 10
- Histidine metabolism: 9, 10
- Cysteine Metabolism: 8, 11
- Central Metabolism: 8, 14
- Nucleotide Metabolism: 7, 5
- Folate Metabolism: 7, 3
- Citric Acid Cycle: 6, 8
- Amino Acid Metabolism: 6, 9
- Pyruvate metabolism: 5, 5
- Alanine and Aspartate Metabolism: 5, 7
- Glycine, serine, alanine, and threonine metabolism: 5, 3
- Oxidative Phosphorylation: 5, 14
- Glutamate metabolism: 5, 11
- Anaplerotic Reactions: 5, 5
- Glycine and Serine Metabolism: 4, 5
- Coenzyme M Biosynthesis: 4, 1
- NAD Metabolism: 4, 4
- Carbohydrate Metabolism: 3, 3
- Riboflavin metabolism: 3, 2
- Pyrimidine metabolism: 3, 4
- Fructose and mannose metabolism: 3, 4
- Purine metabolism: 3, 3
- Nucleotides: 2, 2
- Thiamine metabolism: 2, 1
- Tryptophan metabolism: 2, 2
- Biomass and maintenance functions: 2, 1
- ROS Detoxification: 2, 2
- Aminosugar metabolism: 2, 1
- Glyoxylate and dicarboxylate metabolism: 2, 1
- Butanoate metabolism: 2, 1
- Energy Production and Conversion: 2, 1
- Inositol phosphate metabolism: 2, 3
- Exchange and demand reactions: 2, 0
- Murein Biosynthesis: 1, 1
- Alternate Carbon: 1, 1
- Pyruvate Met: 1, 1
- Methionine and cysteine metabolism: 1, 1
- IMP Biosynthesis: 1, 1
- Glycerolipid metabolism: 1, 2
- Redox Metabolism: 1, 1
- Sulfur metabolism: 1, 1
- Phenylalanine, tyrosine and tryptophan biosynthesis: 1, 2
- Nicotinate and nicotinamide metabolism: 1, 1
- Biotin metabolism: 1, 1
- beta-Alanine metabolism: 1, 1
- Secondary transporters: 1, 3
- Cofactor and Prosthetic Group Biosynthesis, Porphyrin and Chlorophyll Metabolism: 1, 2
- Porphyrin and chlorophyll metabolism: 1, 1
- Nucleotide interconversion: 1, 1
- Cholesterol metabolism: 1, 4
- Heme synthesis: 1, 1
- Galactose metabolism: 1, 1
- tRNA Metabolism: 1, 1
- Methylglyoxal Metabolism: 1, 1
- Amino acids and related molecules: 1, 1
- Sterol Biosynthesis: 1, 1
- Nitrogen metabolism: 1, 2
- Glutathione metabolism: 1, 1
- Photorespiration/Glyoxylate Degredation: 1, 1
- TCA cycle: 1, 2
- Transport of unknown mechanism: 1, 2
- Respiration: 1, 1
- Purine synthesis: 1, 1
- Tetrahydrobiopterin: 1, 1
- Valine, leucine and isoleucine biosynthesis: 1, 3
- Amino sugar and nucleotide sugar metabolism: 1, 1
- Glycerophospholipid metabolism: 1, 1
- Aminoacyl-tRNA biosynthesis: 1, 1
- Pentose phosphate pathway: 1, 1
- Vitamin B12 metabolism: 1, 1
- Tyrosine metabolism: 1, 1
- Aminosugars metabolism: 1, 3
- Pentose and glucuronate interconversions: 1, 1